A KEGG organism pathway
Organism: Escherichia coli UM146 (Prokaryotes > Bacteria > Enterobacteria > Escherichia)
Projected from a reference pathway through KEGG orthologs, so not all of it need apply to this organism.

Reactions:
  Daidzin => Daidzein. Daidzin + H2O <=> Daidzein + beta-D-Glucose (R13051, EC 3.2.1.21). Catalysed by beta-glucosidase: UM146_06125.
  Genistin => Genistein. Genistin + H2O <=> Genistein + beta-D-Glucose (R13052, EC 3.2.1.21). Catalysed by beta-glucosidase: UM146_06125.
  Isoquercitrin => Quercetin. Isoquercitrin + H2O <=> Quercetin + beta-D-Glucose (R13065, EC 3.2.1.21). Catalysed by beta-glucosidase: UM146_06125.
  Naringenin 7-O-beta-D-glucoside => Naringenin. Naringenin 7-O-beta-D-glucoside + H2O <=> Naringenin + beta-D-Glucose (R13081, EC 3.2.1.21). Catalysed by beta-glucosidase: UM146_06125.

Compounds on the reference map, across all species:
Oxaloacetate; Quercetin; Naringenin; 4-Hydroxyphenylacetate; Phloretin; Dihydrokaempferol; 3,4-Dihydroxyphenylacetate; Apigenin; Luteolin; Taxifolin; Phloretate; Phloroglucinol; Isoquercitrin; Rutin; Eriodictyol; Kaempferol; Genistein; Naringenin 7-O-beta-D-glucoside; Genistin; Naringin; Daidzein; Daidzin; 3,4-Dihydroxyphenylpropanoate; Puerarin; 4-Hydroxycinnamoylmethane; Equol; Dihydrogenistein; Alphitonin; Maesopsin; (R)-Dihydrodaidzein; (S)-Dihydrodaidzein; (3S,4R)-Tetrahydrodaidzein; O-Desmethylangolensin; 6'-Hydroxy-O-desmethylangolensin; 3-Hydroxyphloretin; 5,7,8-Trihydroxy-2-(4-hydroxyphenyl)-2,3-dihydro-4H-chromen-4-one; (2E,4E)-2,4-Dihydroxy-4-[6-(4-hydroxyphenyl)-2,4-dioxodihydro-2H-pyran-3(4H)-ylidene]but-2-enoate; 5-(4-Hydroxyphenyl)-3-oxovalero-delta-lactone; 5-Hydroxy-5-(4-hydroxyphenyl)-3-oxopentanoate; 4-Hydroxy-4-(4-hydroxyphenyl)-butan-2-one

The pathway described above: Degradation of flavonoids - Escherichia coli UM146
KEGG pathway elu00946
Class: Metabolism > Biosynthesis of other secondary metabolites

Flavonoids are polyphenolic compounds with the C6-C3-C6 skeleton structure. Natural flavonoids, including their O-glycoside and C-glycoside forms, are synthesized as plant secondary metabolites and thus ubiquitously found in foods of plant origin. Because of the potential health benefits of dietary flavonoids, there has been much interest in characterizing the involvement of gut microbiome and identifying key metabolites and their interactions. For example, equol metabolized from soy products is known to have estrogenic activity.

Related pathways:
  Citrate cycle (TCA cycle)
